aerobic respiration III (alternative oxidase pathway) in an organism or community that the file does not name
Subsystem of filtered-Reactions.tbl (DriesClose/Validation-PaRMMoSaHN), a genome-scale metabolic model of an organism or community that the file does not name. It holds 13 reactions and 4 genes.

reaction | equation | compartment | EC | gene rule | PMID
quinone reductase | H+ + NADH + Menaquinone 7 => NAD + mql7 | cytosol | 7.1.1.2, 1.6.5.3 | KDHFCO_00385 or KDHFCO_01890 | -
NADH:ubiquinone oxidoreductase | H+ + NADH + Q => NAD + QH2 | cytosol | 7.1.1.2, 1.6.5.3 | KDHFCO_01890 or KDHFCO_09010 or KDHFCO_09015 | -
NADH dehydrogenase (ubiquinone-8 & 3 protons) (periplasm) | 5 H+ [cytosol] + NADH [cytosol] + Ubiquinone-8 [cytosol] <=> NAD [cytosol] + 4 H+ [extracellular space] + Ubiquinol-8 [cytosol] | several | 7.1.1.2, 1.6.5.3 | KDHFCO_01890 | -
dihydronicotinamide adenine dinucleotide-coenzyme Q reductase | H+ + NADH + Ubiquinone-8 => NAD + Ubiquinol-8 | cytosol | 7.1.1.2, 1.6.5.3 | KDHFCO_01890 | -
Complex I dehydrogenase | H+ + NADH + Ubiquinone-6 => NAD + Ubiquinol-6 | cytosol | 7.1.1.2, 1.6.5.3 | KDHFCO_01890 | -
NADH dehydrogenase (menaquinone-7 & 4 protons) | 5 H+ [cytosol] + NADH [cytosol] + Menaquinone 7 [cytosol] => NAD [cytosol] + 4 H+ [extracellular space] + mql7 [cytosol] | several | 7.1.1.2, 1.6.5.3 | KDHFCO_01890 | -
NADH dehydrogenase (methylmenaquinone-7 & 4 protons) | 5 H+ [cytosol] + NADH [cytosol] + methylmenaquinone 7 [cytosol] <=> NAD [cytosol] + 4 H+ [extracellular space] + methymenaquinol 7 [cytosol] | several | 7.1.1.2, 1.6.5.3 | KDHFCO_01890 | -
NADH dehydrogenase (menaquinone-8 & 0 protons) | H+ + NADH + Menaquinone 8 => NAD + Menaquinol 8 | cytosol | 7.1.1.2, 1.6.5.3 | KDHFCO_01890 | -
NADH dehydrogenase (menaquinone-8 & 3 protons) (periplasm) | NAD [cytosol] + 3 H+ [extracellular space] + Menaquinol 8 [cytosol] => 4 H+ [cytosol] + NADH [cytosol] + Menaquinone 8 [cytosol] | several | 7.1.1.2, 1.6.5.3 | KDHFCO_01890 | -
NADH dehydrogenase (menaquinone-8 & 2 protons) | 3 H+ [cytosol] + NADH [cytosol] + Menaquinone 8 [cytosol] => NAD [cytosol] + 2 H+ [extracellular space] + Menaquinol 8 [cytosol] | several | 7.1.1.2, 1.6.5.3 | KDHFCO_01890 | -
NADH dehydrogenase (demethylmenaquinone-8 & 3 protons) (periplasm) | NAD [cytosol] + 3 H+ [extracellular space] + 2-Demethylmenaquinol 8 [cytosol] => 4 H+ [cytosol] + NADH [cytosol] + 2-Demethylmenaquinone 8 [cytosol] | several | 7.1.1.2, 1.6.5.3 | KDHFCO_01890 | -
quinone reductase | H+ + NADH + 2-Demethylmenaquinone 8 => NAD + 2-Demethylmenaquinol 8 | cytosol | 7.1.1.2, 1.6.5.3 | KDHFCO_00385 or KDHFCO_01890 | -
NADH dehydrogenase (demethylmenaquinone-8 & 2.8 protons) | 3.8 H+ [cytosol] + NADH [cytosol] + 2-Demethylmenaquinone 8 [cytosol] => NAD [cytosol] + 2.8 H+ [extracellular space] + 2-Demethylmenaquinol 8 [cytosol] | several | 7.1.1.2, 1.6.5.3 | KDHFCO_01890 | -

Genes: KDHFCO_00385, KDHFCO_01890, KDHFCO_09010, KDHFCO_09015